Organism: Saccharomyces cerevisiae S288C
Source: YMDB

Proteins:
Diacylglycerol O-acyltransferase 1 (DGA1, YOR245C, Q08650); Probable 1-acyl-sn-glycerol-3-phosphate acyltransferase (SLC1, YDL052C, P33333); Glycerol-3-phosphate O-acyltransferase 1 (GPT1, YBL011W, P32784); Glycerol-3-phosphate O-acyltransferase 2 (GPT2, YKR067W, P36148); Lysophospholipid acyltransferase (ALE1, YOR175C, Q08548); CTP-dependent diacylglycerol kinase 1 (DGK1, YOR311C, Q12382); Sterol esterase TGL1 (TGL1, YKL140W, P34163); Lipase 2 (TGL2, YDR058C, P54857); Lipase 3 (TGL3, YMR313C, P40308); Lipase 5 (TGL5, YOR081C, Q12043); Lipase 4 (TGL4, YKR089C, P36165); Monoglyceride lipase (YJU3, YKL094W, P28321); Phosphatidic acid phosphohydrolase 1 (PAH1, YMR165C, P32567); Lysophosphatidic acid:oleoyl-CoA acyltransferase 1 (LOA1, YPR139C, Q06508)

Metabolites:
Coenzyme A; CDP; Palmitic acid; Glycerol 3-phosphate; Cytidine triphosphate; Glycerol; cerotic acid; hydron; water; phosphate; PA(16:0/16:1(9Z)); DG(10:0/14:0/0:0); LPA(10:0/0:0); PA(10:0/14:0); TG(10:0/14:0/22:1(13Z)); MG(22:1(13Z)/0:0/0:0)

Reactions of these enzymes among the pathway's metabolites:
1. DG(10:0/14:0/0:0) + Cytidine triphosphate => PA(10:0/14:0) + hydron + CDP; enzyme: CTP-dependent diacylglycerol kinase 1 (DGK1)
2. PA(10:0/14:0) + water => DG(10:0/14:0/0:0) + phosphate; enzyme: Phosphatidic acid phosphohydrolase 1 (PAH1)
3. DG(10:0/14:0/0:0) + water => hydron + Palmitic acid + MG(22:1(13Z)/0:0/0:0); enzyme: Lipase 3 (TGL3)
4. MG(22:1(13Z)/0:0/0:0) + water => Palmitic acid + hydron + Glycerol; enzyme: Monoglyceride lipase (YJU3)

Pathway: Triacylglycerol metabolism TG(10:0/14:0/22:1(13Z)) (PW007713)